pyridoxal 5'-phosphate biosynthesis I in an organism or community that the file does not name
Subsystem of HS (PaulineGHG/aucomana), a genome-scale metabolic model of an organism or community that the file does not name. It holds 7 reactions and 8 genes.

- H+ + pyruvate + D-glyceraldehyde 3-phosphate → 1-deoxy-D-xylulose 5-phosphate + CO2 in the cytosol. 1-deoxy-D-xylulose-5-phosphate synthase, encoded by EcHS_A0491.
- 1-deoxy-D-xylulose 5-phosphate + 3-amino-1-hydroxyacetone 1-phosphate → H+ + pyridoxine 5'-phosphate + phosphate + 2 H2O in the cytosol. pyridoxine 5'-phosphate synthase, encoded by EcHS_A2719.
- dioxygen + pyridoxine 5'-phosphate → hydrogen peroxide + pyridoxal 5'-phosphate in the cytosol. pyridoxamine 5'-phosphate oxidase, encoded by EcHS_A1714.
- D-erythrose 4-phosphate + NAD+ + H2O → 4-phospho-D-erythronate + NADH + 2 H+ in the cytosol. D-erythrose-4-phosphate dehydrogenase, encoded by EcHS_A3085.
- NAD+ + 4-phospho-D-erythronate → H+ + (3R)-3-hydroxy-2-oxo-4 phosphooxybutanoate + NADH in the cytosol. erythronate-4-phosphate dehydrogenase, encoded by EcHS_A2471.
- 4-phosphooxy-L-threonine + 2-oxoglutarate ⇌ (3R)-3-hydroxy-2-oxo-4 phosphooxybutanoate + L-glutamate in the cytosol. leucyl/phenylalanyl-tRNA--protein transferase, encoded by (EcHS_A0989) or (EcHS_A1013).
- 4-phosphooxy-L-threonine + NAD+ → 3-amino-1-hydroxyacetone 1-phosphate + CO2 + NADH in the cytosol. 4-hydroxythreonine-4-phosphate dehydrogenase, encoded by EcHS_A0058.